Organism: Caenorhabditis elegans
Category: Metabolic

Summary:
A triglyceride (TG, triacylglycerol, TAG, or triacylglyceride) is an ester derived from glycerol and three fatty acids. Triglycerides are the main constituents of body fat in humans and other animals, as well as vegetable fat (Wikipedia). De novo biosynthesis of triglycerides is also known as the phosphatidic acid pathway. All membrane-localized enzymes are coloured dark green in the image. First, dihydroxyacetone phosphate (or glycerone phosphate) from glycolysis is used by the cytoplasmic enzyme glycerol-3-phosphate dehydrogenase [NAD(+)] to synthesize sn-glycerol 3-phosphate. Second, the mitochondrial outer membrane enzyme glycerol-3-phosphate acyltransferase esterifies an acyl-group to the sn-1 position of sn-glycerol 3-phosphate to form 1-acyl-sn-glycerol 3-phosphate (lysophosphatidic acid or LPA). The next three steps are localized to the endoplasmic reticulum membrane. The enzyme 1-acyl-sn-glycerol-3-phosphate acyltransferase converts LPA into phosphatidic acid (1,2-diacyl-sn-glycerol 3-phosphate) by esterifying an acyl-group to the sn-2 position of the glycerol backbone. Next, phosphatidate phosphatase catalyzes the conversion of phosphatidic acid into diacylglycerol. Last, the enzyme diacylglycerol O-acyltransferase synthesizes triacylglycerol from diacylglycerol and a fatty acyl-CoA.

Proteins:
Probable glycerol-3-phosphate dehydrogenase 2 (gpdh-2, P34517); O-acyltransferase (mboa-2, Q9NCE1); LiPIN (Mammalian lipodystrophy associated) homolog (lpin-1, Q9XXT5); Putative 1-acyl-sn-glycerol-3-phosphate acyltransferase acl-1 (acl-1, Q93841); Probable glycerol-3-phosphate acyltransferase, mitochondrial (acl-6, Q22949)

Metabolites:
Arachidonyl-CoA; Coenzyme A; DG(18:3(9Z,12Z,15Z)/20:4(5Z,8Z,11Z,14Z)/0:0); Dihydroxyacetone phosphate; Eicosapentaenoyl-CoA; Glycerol 3-phosphate; Hydrogen Ion; LPA(18:3(9Z,12Z,15Z)/0:0); NAD; NADH; PA(18:3(9Z,12Z,15Z)/20:4(5Z,8Z,11Z,14Z)); Phosphate; TG(18:3(9Z,12Z,15Z)/20:4(5Z,8Z,11Z,14Z)/20:5(5Z,8Z,11Z,14Z,17Z))[iso6]; Water; alpha-Linolenoyl-CoA

Reactions:
1. NADH + Dihydroxyacetone phosphate + Hydrogen Ion => NAD + Glycerol 3-phosphate; enzyme: Glycerol-3-phosphate dehydrogenase [NAD(+)], cytoplasmic (gpdh-2)
2. alpha-Linolenoyl-CoA + Glycerol 3-phosphate => Coenzyme A + LPA(18:3(9Z,12Z,15Z)/0:0); enzyme: Probable glycerol-3-phosphate acyltransferase, mitochondrial (acl-6)
3. Transport: LPA(18:3(9Z,12Z,15Z)/0:0) [Mitochondrial Outer Membrane] => LPA(18:3(9Z,12Z,15Z)/0:0) [Endoplasmic Reticulum Membrane]
4. Arachidonyl-CoA + LPA(18:3(9Z,12Z,15Z)/0:0) => Coenzyme A + PA(18:3(9Z,12Z,15Z)/20:4(5Z,8Z,11Z,14Z)); enzyme: Putative 1-acyl-sn-glycerol-3-phosphate acyltransferase acl-1 (acl-1)
5. Water + PA(18:3(9Z,12Z,15Z)/20:4(5Z,8Z,11Z,14Z)) => DG(18:3(9Z,12Z,15Z)/20:4(5Z,8Z,11Z,14Z)/0:0) + Phosphate; enzyme: LiPIN (Mammalian lipodystrophy associated) homolog (lpin-1)
6. DG(18:3(9Z,12Z,15Z)/20:4(5Z,8Z,11Z,14Z)/0:0) + Eicosapentaenoyl-CoA => Coenzyme A + TG(18:3(9Z,12Z,15Z)/20:4(5Z,8Z,11Z,14Z)/20:5(5Z,8Z,11Z,14Z,17Z))[iso6]; enzyme: O-acyltransferase (mboa-2)

Linked pathways:
Glycolysis via Dihydroxyacetone phosphate

Pathway: De Novo Triacylglycerol Biosynthesis TG(18:3(9Z,12Z,15Z)/20:4(5Z,8Z,11Z,14Z)/20:5(5Z,8Z,11Z,14Z,17Z)) (SMP0086344, PW087363)